Nitrogen metabolism in an organism or community that the file does not name
Subsystem of NT5051 (franciscozorrilla/melanie_screen_GEMs), a genome-scale metabolic model of an organism or community that the file does not name. It holds 11 reactions and 8 genes.
The model file names no subsystems; reactions are grouped by the subsystem or pathway that their identifiers have in BiGG, VMH, KEGG or MetaCyc, so a group may be only a fragment of its pathway.

reaction | equation | compartment | EC | gene rule | PMID
Agmatine deaminase | Agmatine + H2O → H+ + Ammonium + N-Carbamoylputrescine | cytosol | 3.5.3.12 | NZ_JAHOKL010000013_1_9 | -
N-carbamoylputrescine amidohydrolase | 2 H+ + 2 H2O + N-Carbamoylputrescine → Bicarbonate + Ammonium + Putrescine | cytosol | - | NZ_JAHOKL010000013_1_7 | -
Allantoinase | Allantoin + H2O → Allantoate + H+ | cytosol | 3.5.2.5 | NZ_JAHOKL010000004_1_239 | -
GLYCL 2 | CO2 + 5,10-Methylenetetrahydrofolate + Nicotinamide adenine dinucleotide - reduced + Ammonium → Glycine + Nicotinamide adenine dinucleotide + 5,6,7,8-Tetrahydrofolate | cytosol | 2.1.2.10 | NZ_JAHOKL010000001_1_267 | -
NADH:flavorubredoxin oxidoreductase | H+ + Nicotinamide adenine dinucleotide - reduced + 2 Nitric oxide → H2O + Nitrous oxide + Nicotinamide adenine dinucleotide | cytosol | 1.7.1.14 | NZ_JAHOKL010000009_1_64 | -
Nitrous oxide reductase (nadh) | H+ + Nitrous oxide + Nicotinamide adenine dinucleotide - reduced → H2O + Nicotinamide adenine dinucleotide + Nitrogen | cytosol | 1.7.99.6 | - | -
Nitrogenase | 16 ATP + 16 H2O + 4 Ferredoxin (reduced form 4:2) + Nitrogen → 16 ADP + 6 H+ + H2 + 2 Ammonium + 16 Phosphate + 4 Ferredoxin (oxidized form 4:2) | cytosol | - | NZ_JAHOKL010000005_1_64 | -
Nitrate reductase (Ubiquinol-8) | Ubiquinol-8 [cytosol] + Nitrate [periplasm] → Ubiquinone-8 [cytosol] + H2O [periplasm] + Nitrite [periplasm] | several | - | - | -
Nitrite Reductase (Menaquinole-8, periplasm) | 3 Menaquinol 8 [cytosol] + 2 H+ [periplasm] + Nitrite [periplasm] → 3 Menaquinone 8 [cytosol] + 2 H2O [periplasm] + Ammonium [periplasm] | several | - | - | -
Nitric oxide reductase (rubredoxin) | 2 H+ + 2 Nitric oxide + 2 Rubredoxin reduced → H2O + Nitrous oxide + 2 Rubredoxin oxidized | cytosol | - | (NZ_JAHOKL010000001_1_240 and NZ_JAHOKL010000009_1_64) or (NZ_JAHOKL010000003_1_110 and NZ_JAHOKL010000009_1_64) | -
Ureidoglycolate hydrolase | 2 H+ + H2O + (-)-Ureidoglycolate → CO2 + Glyoxylate + 2 Ammonium | cytosol | 3.5.3.19 | - | -

Genes: NZ_JAHOKL010000013_1_9, NZ_JAHOKL010000004_1_239, NZ_JAHOKL010000013_1_7, NZ_JAHOKL010000001_1_267, NZ_JAHOKL010000009_1_64, NZ_JAHOKL010000005_1_64, NZ_JAHOKL010000001_1_240, NZ_JAHOKL010000003_1_110